Glycerophospholipid Metabolism in Escherichia coli (genome 562.60261) (part 1 of 2)
Subsystem of BiGGr 562_60261, a genome-scale metabolic model of Escherichia coli (genome 562.60261). It holds 246 reactions and 25 genes.
The model file names no subsystems; reactions are grouped by the subsystem or pathway that their identifiers have in BiGG, VMH, KEGG or MetaCyc, so a group may be only a fragment of its pathway.

1. Glycerophosphodiester phosphodiesterase (Glycerophosphocholine), EC 3.1.4.2, 3.1.4.46
   choline alfoscerate + water → choline + sn-glycerol 3-phosphate(2-) + hydron  (cytosol)
   Genes: GGGBLJAH_04003

2. Phosphatidylglycerol synthase (n-C18:0)
   CDP-1,2-dioctadecanoylglycerol + sn-glycerol 3-phosphate(2-) → Phosphatidylglycerophosphate (dioctadecanoyl, n-C18:0) + cytidine 5'-monophosphate(2-) + hydron  (cytosol)
   Genes: GGGBLJAH_02471

3. Phosphatidylglycerol phosphate phosphatase (n-C18:0)
   Phosphatidylglycerophosphate (dioctadecanoyl, n-C18:0) + water → Phosphatidylglycerol (dioctadecanoyl, n-C18:0) + hydrogenphosphate  (cytosol)
   Genes: GGGBLJAH_00955 or GGGBLJAH_01833

4. Lysophospholipase L2 (acyltransferase, 2-acyl-glycerophosphoglycerol, n-C18:0)
   2-Acyl-sn-glycero-3-phosphoglycerol (n-C18:0) + Phosphatidylglycerol (dioctadecanoyl, n-C18:0) → Acyl phosphatidylglycerol (n-C18:0) + sn-glycero-3-phosphoglycerol(1-)  (cytosol)
   Genes: GGGBLJAH_04426

5. Glycerophosphodiester phosphodiesterase (Glycerophosphoglycerol), EC 3.1.4.46
   sn-glycero-3-phosphoglycerol(1-) + water → sn-glycerol 3-phosphate(2-) + glycerol + hydron  (cytosol)
   Genes: GGGBLJAH_04003

6. Glycerol-3-phosphate acyltransferase (C14:1)
   Cis-tetradec-7-enoyl-[acyl-carrier protein] (n-C14:1) + sn-glycerol 3-phosphate(2-) → 1-tetradec-7-enoyl-sn-glycerol 3-phosphate + Acyl carrier protein  (cytosol)
   Genes: GGGBLJAH_01661 and GGGBLJAH_00164

7. 1-tetradec-7-enoyl-sn-glycerol 3-phosphate O-acyltransferase (n-C14:1)
   1-tetradec-7-enoyl-sn-glycerol 3-phosphate + Cis-tetradec-7-enoyl-[acyl-carrier protein] (n-C14:1) → Acyl carrier protein + 1,2-ditetradec-7-enoyl-sn-glycerol 3-phosphate  (cytosol)
   Genes: GGGBLJAH_03608

8. CDP-diacylglycerol synthetase (n-C14:1)
   1,2-ditetradec-7-enoyl-sn-glycerol 3-phosphate + CTP(4-) + hydron → CDP-1,2-ditetradec-7-enoylglycerol + diphosphate(3-)  (cytosol)
   Genes: GGGBLJAH_00696

9. CDP-Diacylglycerol pyrophostatase (n-C14:1)
   CDP-1,2-ditetradec-7-enoylglycerol + water → 1,2-ditetradec-7-enoyl-sn-glycerol 3-phosphate + cytidine 5'-monophosphate(2-) + 2 hydron  (cytosol)
   Genes: GGGBLJAH_00035

10. Phosphatidate phosphatase (n-C14:1)
   1,2-ditetradec-7-enoyl-sn-glycerol 3-phosphate + water → 1,2-di-(7Z-tetradecenoyl)-sn-glycerol + hydrogenphosphate  (cytosol)
   Genes: GGGBLJAH_01833

11. Diacylglycerol kinase (n-C14:1)
   1,2-di-(7Z-tetradecenoyl)-sn-glycerol + ATP(4-) → 1,2-ditetradec-7-enoyl-sn-glycerol 3-phosphate + ADP(3-) + hydron  (cytosol)
   Genes: GGGBLJAH_00165

12. CDP-diacylglycerol synthetase (n-C16:0), EC 2.7.7.41
   CTP(4-) + hydron + 1,2-dihexadecanoyl-sn-glycerol-3-phosphate(2-) → CDP-dipalmitoyl-sn-glycerol(2-) + diphosphate(3-)  (cytosol)
   Genes: GGGBLJAH_00696

13. CDP-Diacylglycerol pyrophostatase (n-C16:0), EC 3.6.1.26
   CDP-dipalmitoyl-sn-glycerol(2-) + water → cytidine 5'-monophosphate(2-) + 2 hydron + 1,2-dihexadecanoyl-sn-glycerol-3-phosphate(2-)  (cytosol)
   Genes: GGGBLJAH_00035

14. CDP-diacylglycerol synthetase (n-C16:1)
   1,2-dihexadec-9-enoyl-sn-glycerol 3-phosphate + CTP(4-) + hydron → CDP-1,2-dihexadec-9-enoylglycerol + diphosphate(3-)  (cytosol)
   Genes: GGGBLJAH_00696

15. CDP-Diacylglycerol pyrophostatase (n-C16:1)
   CDP-1,2-dihexadec-9-enoylglycerol + water → 1,2-dihexadec-9-enoyl-sn-glycerol 3-phosphate + cytidine 5'-monophosphate(2-) + 2 hydron  (cytosol)
   Genes: GGGBLJAH_00035

16. Phosphatidate phosphatase (n-C16:1)
   1,2-dihexadec-9-enoyl-sn-glycerol 3-phosphate + water → 1,2-di-palmitoleoyl-2-sn-glycerol + hydrogenphosphate  (cytosol)
   Genes: GGGBLJAH_01833

17. Diacylglycerol kinase (n-C16:1)
   1,2-di-palmitoleoyl-2-sn-glycerol + ATP(4-) → 1,2-dihexadec-9-enoyl-sn-glycerol 3-phosphate + ADP(3-) + hydron  (cytosol)
   Genes: GGGBLJAH_00165

18. CDP-diacylglycerol synthetase (n-C18:1)
   1,2-dioctadec-11-enoyl-sn-glycerol 3-phosphate + CTP(4-) + hydron → CDP-1,2-dioctadec-11-enoylglycerol + diphosphate(3-)  (cytosol)
   Genes: GGGBLJAH_00696

19. CDP-Diacylglycerol pyrophostatase (n-C18:1)
   CDP-1,2-dioctadec-11-enoylglycerol + water → 1,2-dioctadec-11-enoyl-sn-glycerol 3-phosphate + cytidine 5'-monophosphate(2-) + 2 hydron  (cytosol)
   Genes: GGGBLJAH_00035

20. Phosphatidate phosphatase (n-C18:1)
   1,2-dioctadec-11-enoyl-sn-glycerol 3-phosphate + water → 1,2-di-[(11Z)-octadecenoyl]glycerol + hydrogenphosphate  (cytosol)
   Genes: GGGBLJAH_01833

21. Diacylglycerol kinase (n-C18:1)
   1,2-di-[(11Z)-octadecenoyl]glycerol + ATP(4-) → 1,2-dioctadec-11-enoyl-sn-glycerol 3-phosphate + ADP(3-) + hydron  (cytosol)
   Genes: GGGBLJAH_00165

22. CDP-diacylglycerol synthetase (n-C14:0)
   CTP(4-) + hydron + 1,2-dimyrsitoylphosphatidate(2-) → CDP-1,2-ditetradecanoylglycerol + diphosphate(3-)  (cytosol)
   Genes: GGGBLJAH_00696

23. Phosphatidylserine syntase (n-C14:0)
   CDP-1,2-ditetradecanoylglycerol + L-serine → Phosphatidylserine (ditetradecanoyl, n-C14:0) + cytidine 5'-monophosphate(2-) + hydron  (cytosol)
   Genes: GGGBLJAH_03104

24. Phosphatidylserine decarboxylase (n-C14:0)
   Phosphatidylserine (ditetradecanoyl, n-C14:0) + hydron → Phosphatidylethanolamine (ditetradecanoyl, n-C14:0) + carbon dioxide  (cytosol)
   Genes: GGGBLJAH_00290

25. CDP-diacylglycerol synthetase (n-C18:0)
   1,2-dioctadecanoyl-sn-glycerol 3-phosphate + CTP(4-) + hydron → CDP-1,2-dioctadecanoylglycerol + diphosphate(3-)  (cytosol)
   Genes: GGGBLJAH_00696

26. Phosphatidylserine syntase (n-C18:0)
   CDP-1,2-dioctadecanoylglycerol + L-serine → Phosphatidylserine (dioctadecanoyl, n-C18:0) + cytidine 5'-monophosphate(2-) + hydron  (cytosol)
   Genes: GGGBLJAH_03104

27. Phosphatidylserine decarboxylase (n-C18:0)
   Phosphatidylserine (dioctadecanoyl, n-C18:0) + hydron → carbon dioxide + 1,2-distearoylphosphatidylethanolamine zwitterion  (cytosol)
   Genes: GGGBLJAH_00290

28. aldose reductase (acetol)
   hydroxyacetone + hydron + NADH(2-) → (R)-propane-1,2-diol + NAD(1-)  (cytosol)
   Genes: GGGBLJAH_00062

29. Phosphatidylserine decarboxylase (n-C16:0)
   Phosphatidylserine (dihexadecanoyl, n-C16:0) + hydron → carbon dioxide + 1,2-dihexadecanoyl-sn-glycero-3-phosphoethanolamine zwitterion  (cytosol)
   Genes: GGGBLJAH_00290

30. Phosphatidylserine decarboxylase (n-C16:1)
   Phosphatidylserine (dihexadec-9-enoyl, n-C16:1) + hydron → Phosphatidylethanolamine (dihexadec-9enoyl, n-C16:1) + carbon dioxide  (cytosol)
   Genes: GGGBLJAH_00290

31. Cyclopropane fatty acid synthase (Phosphatidylethanolamine, n-C16:0)
   Phosphatidylethanolamine (dihexadec-9enoyl, n-C16:1) + 2 (S)-S-adenosyl-L-methionine → Cyclopropane phosphatidylethanolamine (dihexadec-9,10-cyclo-anoyl, n-C16:0 cyclo) + 2 S-adenosyl-L-homocysteine zwitterion + 2 hydron  (cytosol)
   Genes: GGGBLJAH_02200

32. Phosphatidylserine decarboxylase (n-C14:1)
   Phosphatidylserine (ditetradec-7-enoyl, n-C14:1) + hydron → Phosphatidylethanolamine (ditetradec-7-enoyl, n-C14:1) + carbon dioxide  (cytosol)
   Genes: GGGBLJAH_00290

33. Phosphatidylserine decarboxylase (n-C12:0)
   Phosphatidylserine (didodecanoyl, n-C12:0) + hydron → Phosphatidylethanolamine (didodecanoyl, n-C12:0) + carbon dioxide  (cytosol)
   Genes: GGGBLJAH_00290

34. CDP-diacylglycerol synthetase (n-C12:0)
   1,2-didodecanoyl-sn-glycerol 3-phosphate + CTP(4-) + hydron → CDP-1,2-didodecanoylglycerol + diphosphate(3-)  (cytosol)
   Genes: GGGBLJAH_01928

35. Phosphatidylglycerol synthase (n-C12:0)
   CDP-1,2-didodecanoylglycerol + sn-glycerol 3-phosphate(2-) → Phosphatidylglycerophosphate (didodecanoyl, n-C12:0) + cytidine 5'-monophosphate(2-) + hydron  (cytosol)
   Genes: GGGBLJAH_02471

36. Phosphatidylglycerol phosphate phosphatase (n-C14:0)
   Phosphatidylglycerophosphate (didodecanoyl, n-C12:0) + water → Phosphatidylglycerol (didodecanoyl, n-C12:0) + hydrogenphosphate  (cytosol)
   Genes: GGGBLJAH_00955 or GGGBLJAH_01833

37. Lysophospholipase L2 (acyltransferase, 2-acyl-glycerophosphoglycerol, n-C12:0)
   2-Acyl-sn-glycero-3-phosphoglycerol (n-C12:0) + Phosphatidylglycerol (didodecanoyl, n-C12:0) → Acyl phosphatidylglycerol (n-C12:0) + sn-glycero-3-phosphoglycerol(1-)  (cytosol)
   Genes: GGGBLJAH_04426

38. Lysophospholipase L2 (acyltransferase, 2-acyl-glycerophosphoethanolamine, n-C12:0)
   2-Acyl-sn-glycero-3-phosphoethanolamine (n-C12:0) + Phosphatidylglycerol (didodecanoyl, n-C12:0) → Acyl phosphatidylglycerol (n-C12:0) + glycerophosphatidylethanolamine  (cytosol)
   Genes: GGGBLJAH_04426

39. Glycerophosphodiester phosphodiesterase (Glycerophosphoethanolamine), EC 3.1.4.2, 3.1.4.46
   glycerophosphatidylethanolamine + water → ethanolaminium(1+) + sn-glycerol 3-phosphate(2-) + hydron  (cytosol)
   Genes: GGGBLJAH_04003

40. Glycerol-3-phosphate acyltransferase (C18:1)
   Cis-octadec-11-enoyl-[acyl-carrier protein] (n-C18:1) + sn-glycerol 3-phosphate(2-) → 1-octadec-11-enoyl-sn-glycerol 3-phosphate + Acyl carrier protein  (cytosol)
   Genes: GGGBLJAH_01661 and GGGBLJAH_00164

41. 1-octadec-7-enoyl-sn-glycerol 3-phosphate O-acyltransferase (n-C18:1)
   1-octadec-11-enoyl-sn-glycerol 3-phosphate + Cis-octadec-11-enoyl-[acyl-carrier protein] (n-C18:1) → Acyl carrier protein + 1,2-dioctadec-11-enoyl-sn-glycerol 3-phosphate  (cytosol)
   Genes: GGGBLJAH_03608

42. Phosphatidylglycerol synthase (n-C14:1)
   CDP-1,2-ditetradec-7-enoylglycerol + sn-glycerol 3-phosphate(2-) → Phosphatidylglycerophosphate (ditetradec-7-enoyl, n-C14:1) + cytidine 5'-monophosphate(2-) + hydron  (cytosol)
   Genes: GGGBLJAH_02471

43. Phosphatidylglycerol phosphate phosphatase (n-C14:1)
   Phosphatidylglycerophosphate (ditetradec-7-enoyl, n-C14:1) + water → Phosphatidylglycerol (ditetradec-7-enoyl, n-C14:1) + hydrogenphosphate  (cytosol)
   Genes: GGGBLJAH_00955 or GGGBLJAH_01833

44. Lysophospholipase L2 (acyltransferase, 2-acyl-glycerophosphoglycerol, n-C14:1)
   2-Acyl-sn-glycero-3-phosphoglycerol (n-C14:1) + Phosphatidylglycerol (ditetradec-7-enoyl, n-C14:1) → Acyl phosphatidylglycerol (n-C14:1) + sn-glycero-3-phosphoglycerol(1-)  (cytosol)
   Genes: GGGBLJAH_04426

45. Lysophospholipase L2 (acyltransferase, 2-acyl-glycerophosphoethanolamine, n-C14:1)
   2-Acyl-sn-glycero-3-phosphoethanolamine (n-C14:1) + Phosphatidylglycerol (ditetradec-7-enoyl, n-C14:1) → Acyl phosphatidylglycerol (n-C14:1) + glycerophosphatidylethanolamine  (cytosol)
   Genes: GGGBLJAH_04426

46. Phosphatidylserine decarboxylase (n-C18:1)
   Phosphatidylserine (dioctadec-11-enoyl, n-C18:1) + hydron → Phosphatidylethanolamine (dioctadec-11-enoyl, n-C18:1) + carbon dioxide  (cytosol)
   Genes: GGGBLJAH_00290

47. Cyclopropane fatty acid synthase (Phosphatidylethanolamine, n-C18:0)
   Phosphatidylethanolamine (dioctadec-11-enoyl, n-C18:1) + 2 (S)-S-adenosyl-L-methionine → Cyclopropane phosphatidylethanolamine (dioctadec-11,12-cyclo-anoyl, n-C18:0 cyclo) + 2 S-adenosyl-L-homocysteine zwitterion + 2 hydron  (cytosol)
   Genes: GGGBLJAH_02200

48. Acyl-(acyl carrier protein):phosphate acyltransferase (C14:0)
   Myristoyl-ACP (n-C14:0ACP) + hydron + hydrogenphosphate → Acyl carrier protein + Tetradecanoyl-phosphate (n-C14:0)  (cytosol)
   Genes: GGGBLJAH_01661 and GGGBLJAH_01657

49. Acyl-phosphate:glycerol-3-phosphate acyltransferase (C14:0)
   Tetradecanoyl-phosphate (n-C14:0) + sn-glycerol 3-phosphate(2-) → 1-tetradecanoyl-sn-glycerol 3-phosphate + hydron + hydrogenphosphate  (cytosol)
   Genes: GGGBLJAH_03649

50. 1-tetradecanoyl-sn-glycerol 3-phosphate O-acyltransferase (n-C14:0)
   1-tetradecanoyl-sn-glycerol 3-phosphate + Myristoyl-ACP (n-C14:0ACP) → Acyl carrier protein + 1,2-dimyrsitoylphosphatidate(2-)  (cytosol)
   Genes: GGGBLJAH_03608

51. Phosphatidate phosphatase (n-C14:0)
   water + 1,2-dimyrsitoylphosphatidate(2-) → 1,2 ditetradecanoylglycerol + hydrogenphosphate  (cytosol)
   Genes: GGGBLJAH_01833

52. diacylglycerol kinase (n-C14:0)
   1,2 ditetradecanoylglycerol + ATP(4-) → ADP(3-) + hydron + 1,2-dimyrsitoylphosphatidate(2-)  (cytosol)
   Genes: GGGBLJAH_00165

53. Acyl-(acyl carrier protein):phosphate acyltransferase (C14:1)
   Cis-tetradec-7-enoyl-[acyl-carrier protein] (n-C14:1) + hydron + hydrogenphosphate → Acyl carrier protein + Tetradecanoyl-phosphate (n-C14:1)  (cytosol)
   Genes: GGGBLJAH_01661 and GGGBLJAH_01657

54. Acyl-phosphate:glycerol-3-phosphate acyltransferase (C14:1)
   Tetradecanoyl-phosphate (n-C14:1) + sn-glycerol 3-phosphate(2-) → 1-tetradec-7-enoyl-sn-glycerol 3-phosphate + hydron + hydrogenphosphate  (cytosol)
   Genes: GGGBLJAH_03649

55. Acyl-(acyl carrier protein):phosphate acyltransferase (C16:1)
   Cis-hexadec-9-enoyl-[acyl-carrier protein] (n-C16:1) + hydron + hydrogenphosphate → Acyl carrier protein + Hexadecanoyl-phosphate (n-C16:1)  (cytosol)
   Genes: GGGBLJAH_01661 and GGGBLJAH_01657

56. Acyl-phosphate:glycerol-3-phosphate acyltransferase (C16:1)
   Hexadecanoyl-phosphate (n-C16:1) + sn-glycerol 3-phosphate(2-) → 1-hexadec-9-enoyl-sn-glycerol 3-phosphate + hydron + hydrogenphosphate  (cytosol)
   Genes: GGGBLJAH_03649

57. 1-hexadec-7-enoyl-sn-glycerol 3-phosphate O-acyltransferase (n-C16:1)
   1-hexadec-9-enoyl-sn-glycerol 3-phosphate + Cis-hexadec-9-enoyl-[acyl-carrier protein] (n-C16:1) → Acyl carrier protein + 1,2-dihexadec-9-enoyl-sn-glycerol 3-phosphate  (cytosol)
   Genes: GGGBLJAH_03608

58. Acyl-(acyl carrier protein):phosphate acyltransferase (C18:0)
   Octadecanoyl-ACP (n-C18:0ACP) + hydron + hydrogenphosphate → Acyl carrier protein + Octadecanoyl-phosphate (n-C18:0)  (cytosol)
   Genes: GGGBLJAH_01661 and GGGBLJAH_01657

59. Acyl-phosphate:glycerol-3-phosphate acyltransferase (C18:0)
   Octadecanoyl-phosphate (n-C18:0) + sn-glycerol 3-phosphate(2-) → 1-stearoyl-sn-glycero-3-phosphate(2-) + hydron + hydrogenphosphate  (cytosol)
   Genes: GGGBLJAH_03649

60. 1-octadecanoyl-sn-glycerol 3-phosphate O-acyltransferase (n-C18:0)
   1-stearoyl-sn-glycero-3-phosphate(2-) + Octadecanoyl-ACP (n-C18:0ACP) → Acyl carrier protein + 1,2-dioctadecanoyl-sn-glycerol 3-phosphate  (cytosol)
   Genes: GGGBLJAH_03608

61. Phosphatidate phosphatase (n-C18:0)
   1,2-dioctadecanoyl-sn-glycerol 3-phosphate + water → 1,2-dioctadecanoyl-sn-glycerol + hydrogenphosphate  (cytosol)
   Genes: GGGBLJAH_01833

62. Diacylglycerol kinase (n-C18:0)
   1,2-dioctadecanoyl-sn-glycerol + ATP(4-) → 1,2-dioctadecanoyl-sn-glycerol 3-phosphate + ADP(3-) + hydron  (cytosol)
   Genes: GGGBLJAH_00165

63. Acyl-(acyl carrier protein):phosphate acyltransferase (C12:0)
   Dodecanoyl-ACP (n-C12:0ACP) + hydron + hydrogenphosphate → Acyl carrier protein + Dodecanoly-phosphate (n-C12:0)  (cytosol)
   Genes: GGGBLJAH_01661 and GGGBLJAH_01657

64. Acyl-phosphate:glycerol-3-phosphate acyltransferase (C12:0)
   Dodecanoly-phosphate (n-C12:0) + sn-glycerol 3-phosphate(2-) → 1-lauroyl-sn-glycerol 3-phosphate(2-) + hydron + hydrogenphosphate  (cytosol)
   Genes: GGGBLJAH_03649

65. 1-tetradecanoyl-sn-glycerol 3-phosphate O-acyltransferase (n-C12:0)
   1-lauroyl-sn-glycerol 3-phosphate(2-) + Dodecanoyl-ACP (n-C12:0ACP) → Acyl carrier protein + 1,2-didodecanoyl-sn-glycerol 3-phosphate  (cytosol)
   Genes: GGGBLJAH_03608

66. Phosphatidate phosphatase (n-C12:0)
   1,2-didodecanoyl-sn-glycerol 3-phosphate + water → 1,2-dilauroyl-sn-glycerol + hydrogenphosphate  (cytosol)
   Genes: GGGBLJAH_01833

67. Diacylglycerol kinase (n-C12:0)
   1,2-dilauroyl-sn-glycerol + ATP(4-) → 1,2-didodecanoyl-sn-glycerol 3-phosphate + ADP(3-) + hydron  (cytosol)
   Genes: GGGBLJAH_00165

68. Acyl-(acyl carrier protein):phosphate acyltransferase (C16:0)
   Palmitoyl-ACP (n-C16:0ACP) + hydron + hydrogenphosphate → Acyl carrier protein + Hexadecanoyl-phosphate (n-C16:0)  (cytosol)
   Genes: GGGBLJAH_01661 and GGGBLJAH_01657

69. Acylphosphatase (C16:0)
   Hexadecanoyl-phosphate (n-C16:0) + water → 2 hydron + hexadecanoate + hydrogenphosphate  (cytosol)
   Genes: GGGBLJAH_01552

70. Acyl-(acyl carrier protein):phosphate acyltransferase (C18:1)
   Cis-octadec-11-enoyl-[acyl-carrier protein] (n-C18:1) + hydron + hydrogenphosphate → Acyl carrier protein + Octadecanoyl-phosphate (n-C18:1)  (cytosol)
   Genes: GGGBLJAH_01661 and GGGBLJAH_01657

71. Acyl-phosphate:glycerol-3-phosphate acyltransferase (C18:1)
   Octadecanoyl-phosphate (n-C18:1) + sn-glycerol 3-phosphate(2-) → 1-octadec-11-enoyl-sn-glycerol 3-phosphate + hydron + hydrogenphosphate  (cytosol)
   Genes: GGGBLJAH_03649

72. Acylphosphatase (C18:1)
   Octadecanoyl-phosphate (n-C18:1) + water → 2 hydron + oleate + hydrogenphosphate  (cytosol)
   Genes: GGGBLJAH_01552

73. 2-acyl-glycerophospho-glycerol acyltransferase (n-C18:1)
   2-Acyl-sn-glycero-3-phosphoglycerol (n-C18:1) + ATP(4-) + oleate → Phosphatidylglycerol (dioctadec-11-enoyl, n-C18:1) + adenosine 5'-monophosphate(2-) + diphosphate(3-)  (cytosol)
   Genes: GGGBLJAH_03321

74. Lysophospholipase L2 (acyltransferase, 2-acyl-glycerophosphoglycerol, n-C18:1)
   2-Acyl-sn-glycero-3-phosphoglycerol (n-C18:1) + Phosphatidylglycerol (dioctadec-11-enoyl, n-C18:1) → Acyl phosphatidylglycerol (n-C18:1) + sn-glycero-3-phosphoglycerol(1-)  (cytosol)
   Genes: GGGBLJAH_04426

75. Lysophospholipase L2 (acyltransferase, 2-acyl-glycerophosphoethanolamine, n-C18:1)
   2-Acyl-sn-glycero-3-phosphoethanolamine (n-C18:1) + Phosphatidylglycerol (dioctadec-11-enoyl, n-C18:1) → Acyl phosphatidylglycerol (n-C18:1) + glycerophosphatidylethanolamine  (cytosol)
   Genes: GGGBLJAH_04426

76. Cyclopropane fatty acid synthase (Phosphatidylglycerol, n-C18:0)
   Phosphatidylglycerol (dioctadec-11-enoyl, n-C18:1) + 2 (S)-S-adenosyl-L-methionine → Cyclopropane phosphatidylglycerol (dioctadec-11,12-cyclo-anoyl, n-C18:0 cyclo) + 2 S-adenosyl-L-homocysteine zwitterion + 2 hydron  (cytosol)
   Genes: GGGBLJAH_02200

77. 2-acyl-glycerophospho-ethanolamine acyltransferase (n-C18:1)
   2-Acyl-sn-glycero-3-phosphoethanolamine (n-C18:1) + ATP(4-) + oleate → Phosphatidylethanolamine (dioctadec-11-enoyl, n-C18:1) + adenosine 5'-monophosphate(2-) + diphosphate(3-)  (cytosol)
   Genes: GGGBLJAH_03321

78. 2-acyl-glycerophospho-ethanolamine acyltransferase (n-C16:0), EC 2.3.1.40
   2-hexadecanoyl-sn-glycero-3-phosphoethanolamine zwitterion + ATP(4-) + hexadecanoate → adenosine 5'-monophosphate(2-) + 1,2-dihexadecanoyl-sn-glycero-3-phosphoethanolamine zwitterion + diphosphate(3-)  (cytosol)
   Genes: GGGBLJAH_03321

79. 2-acyl-glycerophospho-glycerol acyltransferase (n-C16:0)
   2-Acyl-sn-glycero-3-phosphoglycerol (n-C16:0) + ATP(4-) + hexadecanoate → Phosphatidylglycerol (dihexadecanoyl, n-C16:0) + adenosine 5'-monophosphate(2-) + diphosphate(3-)  (cytosol)
   Genes: GGGBLJAH_03321

80. Lysophospholipase L2 (acyltransferase, 2-acyl-glycerophosphoglycerol, n-C16:0)
   2-Acyl-sn-glycero-3-phosphoglycerol (n-C16:0) + Phosphatidylglycerol (dihexadecanoyl, n-C16:0) → Acyl phosphatidylglycerol (n-C16:0) + sn-glycero-3-phosphoglycerol(1-)  (cytosol)
   Genes: GGGBLJAH_04426

81. Lysophospholipase L2 (acyltransferase, 2-acyl-glycerophosphoethanolamine, n-C16:0)
   2-hexadecanoyl-sn-glycero-3-phosphoethanolamine zwitterion + Phosphatidylglycerol (dihexadecanoyl, n-C16:0) → Acyl phosphatidylglycerol (n-C16:0) + glycerophosphatidylethanolamine  (cytosol)
   Genes: GGGBLJAH_04426

82. Acyl-phosphate:glycerol-3-phosphate acyltransferase (C16:0)
   Hexadecanoyl-phosphate (n-C16:0) + sn-glycerol 3-phosphate(2-) → 1-palmitoyl-sn-glycerol 3-phosphate(2-) + hydron + hydrogenphosphate  (cytosol)
   Genes: GGGBLJAH_03649

83. 1-hexadecanoyl-sn-glycerol 3-phosphate O-acyltransferase (n-C16:0)
   1-palmitoyl-sn-glycerol 3-phosphate(2-) + Palmitoyl-ACP (n-C16:0ACP) → Acyl carrier protein + 1,2-dihexadecanoyl-sn-glycerol-3-phosphate(2-)  (cytosol)
   Genes: GGGBLJAH_03608

84. Phosphatidate phosphatase (n-C16:0), EC 3.1.3.4
   water + 1,2-dihexadecanoyl-sn-glycerol-3-phosphate(2-) → 1,2-dipalmitoyl-sn-glycerol + hydrogenphosphate  (cytosol)
   Genes: GGGBLJAH_01833

85. diacylglycerol kinase (n-C16:0), EC 2.7.1.107
   1,2-dipalmitoyl-sn-glycerol + ATP(4-) → ADP(3-) + hydron + 1,2-dihexadecanoyl-sn-glycerol-3-phosphate(2-)  (cytosol)
   Genes: GGGBLJAH_00165

86. Acylphosphatase (C12:0)
   Dodecanoly-phosphate (n-C12:0) + water → dodecanoate + 2 hydron + hydrogenphosphate  (cytosol)
   Genes: GGGBLJAH_01552

87. 2-acyl-glycerophospho-ethanolamine acyltransferase (n-C12:0)
   2-Acyl-sn-glycero-3-phosphoethanolamine (n-C12:0) + ATP(4-) + dodecanoate → Phosphatidylethanolamine (didodecanoyl, n-C12:0) + adenosine 5'-monophosphate(2-) + diphosphate(3-)  (cytosol)
   Genes: GGGBLJAH_03321

88. 2-acyl-glycerophospho-glycerol acyltransferase (n-C12:0)
   2-Acyl-sn-glycero-3-phosphoglycerol (n-C12:0) + ATP(4-) + dodecanoate → Phosphatidylglycerol (didodecanoyl, n-C12:0) + adenosine 5'-monophosphate(2-) + diphosphate(3-)  (cytosol)
   Genes: GGGBLJAH_03321

89. Acylphosphatase (C18:0)
   Octadecanoyl-phosphate (n-C18:0) + water → 2 hydron + octadecanoate + hydrogenphosphate  (cytosol)
   Genes: GGGBLJAH_01552

90. 2-acyl-glycerophospho-glycerol acyltransferase (n-C18:0)
   2-Acyl-sn-glycero-3-phosphoglycerol (n-C18:0) + ATP(4-) + octadecanoate → Phosphatidylglycerol (dioctadecanoyl, n-C18:0) + adenosine 5'-monophosphate(2-) + diphosphate(3-)  (cytosol)
   Genes: GGGBLJAH_03321

91. Lysophospholipase L2 (acyltransferase, 2-acyl-glycerophosphoethanolamine, n-C18:0)
   2-octadecanoyl-sn-glycero-3-phosphoethanolamine + Phosphatidylglycerol (dioctadecanoyl, n-C18:0) → Acyl phosphatidylglycerol (n-C18:0) + glycerophosphatidylethanolamine  (cytosol)
   Genes: GGGBLJAH_04426

92. 2-acyl-glycerophospho-ethanolamine acyltransferase (n-C18:0), EC 2.3.1.40
   2-octadecanoyl-sn-glycero-3-phosphoethanolamine + ATP(4-) + octadecanoate → adenosine 5'-monophosphate(2-) + 1,2-distearoylphosphatidylethanolamine zwitterion + diphosphate(3-)  (cytosol)
   Genes: GGGBLJAH_03321

93. Acylphosphatase (C16:1)
   Hexadecanoyl-phosphate (n-C16:1) + water → 2 hydron + palmitoleate + hydrogenphosphate  (cytosol)
   Genes: GGGBLJAH_01552

94. 2-acyl-glycerophospho-ethanolamine acyltransferase (n-C16:1)
   2-Acyl-sn-glycero-3-phosphoethanolamine (n-C16:1) + ATP(4-) + palmitoleate → Phosphatidylethanolamine (dihexadec-9enoyl, n-C16:1) + adenosine 5'-monophosphate(2-) + diphosphate(3-)  (cytosol)
   Genes: GGGBLJAH_03321

95. 2-acyl-glycerophospho-glycerol acyltransferase (n-C16:1)
   2-Acyl-sn-glycero-3-phosphoglycerol (n-C16:1) + ATP(4-) + palmitoleate → Phosphatidylglycerol (dihexadec-9-enoyl, n-C16:1) + adenosine 5'-monophosphate(2-) + diphosphate(3-)  (cytosol)
   Genes: GGGBLJAH_03321

96. Lysophospholipase L2 (acyltransferase, 2-acyl-glycerophosphoglycerol, n-C16:1)
   2-Acyl-sn-glycero-3-phosphoglycerol (n-C16:1) + Phosphatidylglycerol (dihexadec-9-enoyl, n-C16:1) → Acyl phosphatidylglycerol (n-C16:1) + sn-glycero-3-phosphoglycerol(1-)  (cytosol)
   Genes: GGGBLJAH_04426

97. Cyclopropane fatty acid synthase (Phosphatidylglycerol, n-C16:0)
   Phosphatidylglycerol (dihexadec-9-enoyl, n-C16:1) + 2 (S)-S-adenosyl-L-methionine → Cyclopropane phosphatidylglycerol (dihexadec-9,10-cyclo-anoyl, n-C16:0 cyclo) + 2 S-adenosyl-L-homocysteine zwitterion + 2 hydron  (cytosol)
   Genes: GGGBLJAH_02200

98. Lysophospholipase L2 (acyltransferase, 2-acyl-glycerophosphoethanolamine, n-C16:1)
   2-Acyl-sn-glycero-3-phosphoethanolamine (n-C16:1) + Phosphatidylglycerol (dihexadec-9-enoyl, n-C16:1) → Acyl phosphatidylglycerol (n-C16:1) + glycerophosphatidylethanolamine  (cytosol)
   Genes: GGGBLJAH_04426

99. Acylphosphatase (C14:1)
   Tetradecanoyl-phosphate (n-C14:1) + water → 2 hydron + hydrogenphosphate + myristoleate  (cytosol)
   Genes: GGGBLJAH_01552

100. 2-acyl-glycerophospho-ethanolamine acyltransferase (n-C14:1)
   2-Acyl-sn-glycero-3-phosphoethanolamine (n-C14:1) + ATP(4-) + myristoleate → Phosphatidylethanolamine (ditetradec-7-enoyl, n-C14:1) + adenosine 5'-monophosphate(2-) + diphosphate(3-)  (cytosol)
   Genes: GGGBLJAH_03321

101. 2-acyl-glycerophospho-glycerol acyltransferase (n-C14:1)
   2-Acyl-sn-glycero-3-phosphoglycerol (n-C14:1) + ATP(4-) + myristoleate → Phosphatidylglycerol (ditetradec-7-enoyl, n-C14:1) + adenosine 5'-monophosphate(2-) + diphosphate(3-)  (cytosol)
   Genes: GGGBLJAH_03321

102. Acylphosphatase (C14:0)
   Tetradecanoyl-phosphate (n-C14:0) + water → 2 hydron + hydrogenphosphate + tetradecanoate  (cytosol)
   Genes: GGGBLJAH_01552

103. 2-acyl-glycerophospho-ethanolamine acyltransferase (n-C14:0)
   PE(0:0/14:0) + ATP(4-) + tetradecanoate → Phosphatidylethanolamine (ditetradecanoyl, n-C14:0) + adenosine 5'-monophosphate(2-) + diphosphate(3-)  (cytosol)
   Genes: GGGBLJAH_03321

104. 2-acyl-glycerophospho-glycerol acyltransferase (n-C14:0)
   2-Acyl-sn-glycero-3-phosphoglycerol (n-C14:0) + ATP(4-) + tetradecanoate → Phosphatidylglycerol (ditetradecanoyl, n-C14:0) + adenosine 5'-monophosphate(2-) + diphosphate(3-)  (cytosol)
   Genes: GGGBLJAH_03321

105. Lysophospholipase L2 (acyltransferase, 2-acyl-glycerophosphoglycerol, n-C14:0)
   2-Acyl-sn-glycero-3-phosphoglycerol (n-C14:0) + Phosphatidylglycerol (ditetradecanoyl, n-C14:0) → Acyl phosphatidylglycerol (n-C14:0) + sn-glycero-3-phosphoglycerol(1-)  (cytosol)
   Genes: GGGBLJAH_04426

106. Lysophospholipase L2 (acyltransferase, 2-acyl-glycerophosphoethanolamine, n-C14:0)
   PE(0:0/14:0) + Phosphatidylglycerol (ditetradecanoyl, n-C14:0) → Acyl phosphatidylglycerol (n-C14:0) + glycerophosphatidylethanolamine  (cytosol)
   Genes: GGGBLJAH_04426

107. Glycerol-3-phosphate acyltransferase (C14:0)
   Myristoyl-ACP (n-C14:0ACP) + sn-glycerol 3-phosphate(2-) → 1-tetradecanoyl-sn-glycerol 3-phosphate + Acyl carrier protein  (cytosol)
   Genes: GGGBLJAH_01661 and GGGBLJAH_00164

108. Glycerol-3-phosphate acyltransferase (C16:0)
   Palmitoyl-ACP (n-C16:0ACP) + sn-glycerol 3-phosphate(2-) → 1-palmitoyl-sn-glycerol 3-phosphate(2-) + Acyl carrier protein  (cytosol)
   Genes: GGGBLJAH_01661 and GGGBLJAH_00164

109. Glycerol-3-phosphate acyltransferase (C16:1)
   Cis-hexadec-9-enoyl-[acyl-carrier protein] (n-C16:1) + sn-glycerol 3-phosphate(2-) → 1-hexadec-9-enoyl-sn-glycerol 3-phosphate + Acyl carrier protein  (cytosol)
   Genes: GGGBLJAH_01661 and GGGBLJAH_00164

110. Phosphatidylglycerol synthase (n-C16:0)
   CDP-dipalmitoyl-sn-glycerol(2-) + sn-glycerol 3-phosphate(2-) → Phosphatidylglycerophosphate (dihexadecanoyl, n-C16:0) + cytidine 5'-monophosphate(2-) + hydron  (cytosol)
   Genes: GGGBLJAH_02471

111. Phosphatidylglycerol phosphate phosphatase (n-C16:0)
   Phosphatidylglycerophosphate (dihexadecanoyl, n-C16:0) + water → Phosphatidylglycerol (dihexadecanoyl, n-C16:0) + hydrogenphosphate  (cytosol)
   Genes: GGGBLJAH_00955 or GGGBLJAH_01833

112. Phosphatidylglycerol synthase (n-C16:1)
   CDP-1,2-dihexadec-9-enoylglycerol + sn-glycerol 3-phosphate(2-) → Phosphatidylglycerophosphate (dihexadec-9-enoyl, n-C16:1) + cytidine 5'-monophosphate(2-) + hydron  (cytosol)
   Genes: GGGBLJAH_02471

113. Phosphatidylglycerol phosphate phosphatase (n-C16:1)
   Phosphatidylglycerophosphate (dihexadec-9-enoyl, n-C16:1) + water → Phosphatidylglycerol (dihexadec-9-enoyl, n-C16:1) + hydrogenphosphate  (cytosol)
   Genes: GGGBLJAH_00955 or GGGBLJAH_01833

114. Phosphatidylglycerol synthase (n-C14:0)
   CDP-1,2-ditetradecanoylglycerol + sn-glycerol 3-phosphate(2-) → Phosphatidylglycerophosphate (ditetradecanoyl, n-C14:0) + cytidine 5'-monophosphate(2-) + hydron  (cytosol)
   Genes: GGGBLJAH_02471

115. Phosphatidylglycerol phosphate phosphatase (n-C14:0)
   Phosphatidylglycerophosphate (ditetradecanoyl, n-C14:0) + water → Phosphatidylglycerol (ditetradecanoyl, n-C14:0) + hydrogenphosphate  (cytosol)
   Genes: GGGBLJAH_00955 or GGGBLJAH_01833

116. Phosphatidylglycerol synthase (n-C18:1)
   CDP-1,2-dioctadec-11-enoylglycerol + sn-glycerol 3-phosphate(2-) → Phosphatidylglycerophosphate (dioctadec-11-enoyl, n-C18:1) + cytidine 5'-monophosphate(2-) + hydron  (cytosol)
   Genes: GGGBLJAH_02471

117. Phosphatidylglycerol phosphate phosphatase (n-C18:1)
   Phosphatidylglycerophosphate (dioctadec-11-enoyl, n-C18:1) + water → Phosphatidylglycerol (dioctadec-11-enoyl, n-C18:1) + hydrogenphosphate  (cytosol)
   Genes: GGGBLJAH_01833 or GGGBLJAH_00955

118. Glycerol-3-phosphate acyltransferase (C18:0)
   Octadecanoyl-ACP (n-C18:0ACP) + sn-glycerol 3-phosphate(2-) → 1-stearoyl-sn-glycero-3-phosphate(2-) + Acyl carrier protein  (cytosol)
   Genes: GGGBLJAH_01661 and GGGBLJAH_00164

119. Glycerol-3-phosphate acyltransferase (C12:0)
   Dodecanoyl-ACP (n-C12:0ACP) + sn-glycerol 3-phosphate(2-) → 1-lauroyl-sn-glycerol 3-phosphate(2-) + Acyl carrier protein  (cytosol)
   Genes: GGGBLJAH_01661 and GGGBLJAH_00164

120. CDP-Diacylglycerol pyrophostatase (n-C12:0)
   CDP-1,2-didodecanoylglycerol + water → 1,2-didodecanoyl-sn-glycerol 3-phosphate + cytidine 5'-monophosphate(2-) + 2 hydron  (cytosol)
   Genes: GGGBLJAH_00035